Valine, leucine and isoleucine degradation in Odoribacter laneus (metagenomic species pangenome msp_0216)
Subsystem of Gut microbiome atlas model msp_0216, a genome-scale metabolic model of Odoribacter laneus (metagenomic species pangenome msp_0216). It holds 8 reactions.
The model file names no subsystems; reactions are grouped by the subsystem or pathway that their identifiers have in BiGG, VMH, KEGG or MetaCyc, so a group may be only a fragment of its pathway.

1. (R)-2-Methyl-3-oxopropanoyl-CoA CoA-carbonylmutase (rxn00602), EC 5.4.99.2
   L-methylmalonyl-CoA ⇌ Succinyl-CoA  (cytosol)

2. L-Leucine:2-oxoglutarate aminotransferase (rxn00806), EC 2.6.1.42, 2.6.1.6, 2.6.1.67
   2-Oxoglutarate + L-Leucine ⇌ L-Glutamate + 4MOP  (cytosol)

3. L-Valine:2-oxoglutarate aminotransferase (rxn00903), EC 2.6.1.42, 2.6.1.6
   2-Oxoglutarate + L-Valine ⇌ L-Glutamate + 3-Methyl-2-oxobutanoate  (cytosol)

4. L-Isoleucine:2-oxoglutarate aminotransferase (rxn01575), EC 2.6.1.42
   2-Oxoglutarate + L-Isoleucine ⇌ L-Glutamate + 3MOP  (cytosol)

5. Propanoyl-CoA:carbon-dioxide ligase (ADP-forming) (rxn01355), EC 6.4.1.3
   ATP + Propionyl-CoA + H2CO3 → ADP + Phosphate + H+ + D-methylmalonyl-CoA  (cytosol)

6. (R)-2-Methyl-3-oxopropanoyl-CoA 2-epimerase (rxn01996), EC 5.1.99.1
   L-methylmalonyl-CoA ⇌ D-methylmalonyl-CoA  (cytosol)

7. (S)-Methylmalonate semialdehyde:NAD+ oxidoreductase (rxn02729), EC 1.2.1.3
   H2O + NAD + 3-Oxo-2-methylpropanoate → NADH + 2 H+ + Methylmalonate  (cytosol)

8. 3-Methylbutanoyl-CoA:(acceptor) 2,3-oxidoreductase (rxn02866), EC 1.3.99.3, 1.3.99.10
   FADH2 + Dimethylacryloyl-CoA → FAD + Isovaleryl-CoA  (cytosol)